SRR9220099.asm1 (Gibbons-Lab/2021_microbiome_course_data): Pentose phosphate pathway
Organism: an organism or community that the file does not name
15 reactions and 27 genes.
The model file names no subsystems; reactions are grouped by the subsystem or pathway that their identifiers have in BiGG, VMH, KEGG or MetaCyc, so a group may be only a fragment of its pathway.

1. Glucose 6-phosphate dehydrogenase, EC 1.1.1.363, 1.1.1.49
   D-Glucose 6-phosphate + Nicotinamide adenine dinucleotide phosphate ⇌ 6-phospho-D-glucono-1,5-lactone + H+ + Nicotinamide adenine dinucleotide phosphate - reduced  (cytosol)
   Genes: k141_217_56
   Rhea 15841, 15842; KEGG R00835; MetaNetX MNXR99907

2. 6-phosphogluconolactonase, EC 3.1.1.31
   6-phospho-D-glucono-1,5-lactone + H2O → 6-Phospho-D-gluconate + H+  (cytosol)
   Genes: k141_19_8 or k141_217_56 or k141_23_3 or k141_29_18
   Rhea 12556, 12557; KEGG R02035; MetaNetX MNXR102539

3. 6-phosphogluconate dehydratase, EC 4.2.1.12
   6-Phospho-D-gluconate → 2-Dehydro-3-deoxy-D-gluconate 6-phosphate + H2O  (cytosol)
   Genes: k141_104_16 or k141_217_55 or k141_86_8
   Rhea 17277, 17278; KEGG R02036; MetaNetX MNXR97898

4. 2-dehydro-3-deoxy-phosphogluconate aldolase, EC 4.1.2.14, 4.1.2.55
   2-Dehydro-3-deoxy-D-gluconate 6-phosphate → Glyceraldehyde 3-phosphate + Pyruvate  (cytosol)
   Genes: k141_217_54 or k141_25_23
   Rhea 17089, 17090; KEGG R05605; MetaNetX MNXR97897

5. Transaldolase, EC 2.2.1.2
   Glyceraldehyde 3-phosphate + Sedoheptulose 7-phosphate ⇌ D-Erythrose 4-phosphate + D-Fructose 6-phosphate  (cytosol)
   Genes: k141_174_74 or k141_27_51 or k141_99_22
   Rhea 17053, 17054; KEGG R01827; MetaNetX MNXR104715

6. Sedoheptulose 1,7-bisphosphate D-glyceraldehyde-3-phosphate-lyase, EC 4.1.2.13
   Sedoheptulose 1,7-bisphosphate ⇌ Dihydroxyacetone phosphate + D-Erythrose 4-phosphate  (cytosol)
   Genes: k141_113_67 or k141_175_24 or k141_195_51 or k141_79_63
   Rhea 30167, 30168; KEGG R01829; MetaNetX MNXR99461

7. Transketolase, EC 2.2.1.1
   D-Erythrose 4-phosphate + D-Xylulose 5-phosphate ⇌ D-Fructose 6-phosphate + Glyceraldehyde 3-phosphate  (cytosol)
   Genes: k141_27_50 or k141_79_78
   Rhea 27626, 27627; KEGG R01830; MetaNetX MNXR104869

8. Transketolase, EC 2.2.1.1
   Alpha-D-Ribose 5-phosphate + D-Xylulose 5-phosphate ⇌ Glyceraldehyde 3-phosphate + Sedoheptulose 7-phosphate  (cytosol)
   Genes: k141_27_50 or k141_79_78
   MetaNetX MNXR104868

9. Phosphofructokinase (s7p), EC 2.7.1.11
   ATP + Sedoheptulose 7-phosphate → ADP + H+ + Sedoheptulose 1,7-bisphosphate  (cytosol)
   Genes: k141_99_52
   Rhea 31443, 31444; KEGG R01843; MetaNetX MNXR102510

10. Sedoheptulose-bisphosphatase, EC 3.1.3.11, 3.1.3.37
   H2O + Sedoheptulose 1,7-bisphosphate → Phosphate + Sedoheptulose 7-phosphate  (cytosol)
   Genes: k141_99_43
   Rhea 17461, 17462; KEGG R01845; MetaNetX MNXR104279

11. Phosphogluconate dehydrogenase, EC 1.1.1.351, 1.1.1.44
   6-Phospho-D-gluconate + Nicotinamide adenine dinucleotide phosphate → CO2 + Nicotinamide adenine dinucleotide phosphate - reduced + D-Ribulose 5-phosphate  (cytosol)
   Genes: k141_113_53 or k141_177_2
   Rhea 10116, 10117; KEGG R01528; MetaNetX MNXR100389

12. Ribulose 5-phosphate 3-epimerase, EC 5.1.3.1
   D-Ribulose 5-phosphate ⇌ D-Xylulose 5-phosphate  (cytosol)
   Genes: k141_208_36 or k141_36_42
   Rhea 13677, 13678; KEGG R01529; MetaNetX MNXR104083

13. Ribose-5-phosphate isomerase, EC 5.3.1.6
   Alpha-D-Ribose 5-phosphate ⇌ D-Ribulose 5-phosphate  (cytosol)
   Genes: k141_208_31 or k141_79_50
   MetaNetX MNXR104084

14. Glucose 6 phosphate isomerase, EC 5.1.3.15, 5.3.1.9
   D-Glucose 6-phosphate ⇌ Beta D glucose 6 phosphate  (cytosol)
   Genes: k141_208_102
   MetaNetX MNXR99909

15. Beta-D-Glucose-6-phosphate NADP+ 1-oxoreductase, EC 1.1.1.363, 1.1.1.49
   Beta D glucose 6 phosphate + Nicotinamide adenine dinucleotide phosphate → 6-phospho-D-glucono-1,5-lactone + H+ + Nicotinamide adenine dinucleotide phosphate - reduced  (cytosol)
   Genes: k141_217_56
   KEGG R02736; MetaNetX MNXR99903

Genes: k141_217_54, k141_25_23, k141_104_16, k141_217_55, k141_86_8, k141_113_67, k141_175_24, k141_195_51, k141_79_63, k141_217_56, k141_208_102, k141_113_53, k141_177_2, k141_99_52, k141_19_8, k141_23_3, k141_29_18, k141_208_36, k141_36_42, k141_208_31, k141_79_50, k141_99_43, k141_174_74, k141_27_51, k141_99_22, k141_27_50, k141_79_78